A KEGG organism pathway
Organism: Streptococcus suis GZ1 (serotype 2) (Prokaryotes > Bacteria > Bacilli > Streptococcus)
Genes are placed on KEGG's reference pathway by orthology. The organism may not use every step.

## Reactions
  Acetyl-CoA <=> Acetoacetyl-CoA. 2 Acetyl-CoA <=> CoA + Acetoacetyl-CoA (R00238, EC 2.3.1.9). Catalysed by acetyl-CoA C-acetyltransferase: SSGZ1_1472.
  Acetoacetyl-CoA + Acetyl-CoA => (S)-3-Hydroxy-3-methylglutaryl-CoA. (S)-3-Hydroxy-3-methylglutaryl-CoA + CoA <=> Acetyl-CoA + H2O + Acetoacetyl-CoA (R01978, EC 2.3.3.10). Catalysed by hydroxymethylglutaryl-CoA synthase: SSGZ1_1473.
  Pyruvate => Acetyl-CoA. Acetyl-CoA + Formate <=> CoA + Pyruvate (R00212, EC 2.3.1.54). Catalysed by formate C-acetyltransferase: SSGZ1_0187.
  Pyruvate => (S)-2-Acetolactate. (S)-2-Acetolactate + CO2 <=> 2 Pyruvate (R00226, EC 2.2.1.6). Catalysed by acetolactate synthase I/II/III large subunit: SSGZ1_1702; acetolactate synthase I/III small subunit: SSGZ1_1701.
  (S)-2-Acetolactate => (R)-Acetoin. (S)-2-Acetolactate <=> (R)-Acetoin + CO2 (R02948, EC 4.1.1.5). Catalysed by acetolactate decarboxylase: SSGZ1_1326.
  Butanal => Butanoyl-CoA. Butanal + CoA + NAD+ <=> Butanoyl-CoA + NADH + H+ (R01172, EC 1.2.1.10). Catalysed by acetaldehyde dehydrogenase / alcohol dehydrogenase: SSGZ1_0257.

## Compounds on the reference map, across all species
Pyruvate; Acetyl-CoA; L-Glutamate; 2-Oxoglutarate; Succinate; Succinyl-CoA; Fumarate; Methanol; Butanoyl-CoA; Acetoacetate; Acetone; Succinate semialdehyde; Butanoic acid; Acetoacetyl-CoA; 4-Aminobutanoate; (S)-3-Hydroxy-3-methylglutaryl-CoA; (R)-Malate; Diacetyl; (R)-Acetoin; Crotonoyl-CoA; 4-Hydroxybutanoic acid; (R)-3-Hydroxybutanoate; (S)-3-Hydroxybutanoyl-CoA; Maleic acid; Butanal; (S)-Acetoin; Propan-2-ol; Vinylacetyl-CoA; Glutaconyl-1-CoA; Butanoylphosphate; 2-Hydroxyglutarate; (R,R)-Butane-2,3-diol; (S,S)-Butane-2,3-diol; 2-Hydroxyglutaryl-CoA; (R)-3-Hydroxybutanoyl-CoA; (R)-3-((R)-3-Hydroxybutanoyloxy)butanoate; (S)-2-Acetolactate; 1-Butanol; Poly-beta-hydroxybutyrate; 3-Butynoate; 3-Butyn-1-al; 3-Butyn-1-ol; 4-Hydroxybutyryl-CoA; Methyl acetate; meso-2,3-Butanediol; Propane; Butane

Name of this pathway: Butanoate metabolism - Streptococcus suis GZ1 (serotype 2)
KEGG pathway ssw00650
Class: Metabolism > Carbohydrate metabolism

## Related pathways
  Glycolysis / Gluconeogenesis; Citrate cycle (TCA cycle); Alanine, aspartate and glutamate metabolism; Arginine and proline metabolism; Pyruvate metabolism; Vitamin B6 metabolism
